Peroxisome - Bartonella sp. JB15
KEGG pathway bart04146
Organism: Bartonella sp. JB15 (Prokaryotes > Bacteria > Alphaproteobacteria > Bartonella)
Genes are placed on KEGG's reference pathway by orthology. The organism may not use every step.
Class: Cellular Processes > Transport and catabolism

Genes
- BJB15x_005060: isocitrate dehydrogenase (NADP) [K00031; EC 1.1.1.42]
- BJB15x_006200: superoxide dismutase, Cu-Zn family [K04565; EC 1.15.1.1]
- BJB15x_002340: superoxide dismutase, Fe-Mn family [K04564; EC 1.15.1.1]
